One subsystem of genome-scale metabolic model for Pseudomonas aeruginosa PAO1 (medeirosfilho1/Integration-paeruginosa), a genome-scale metabolic model of Pseudomonas aeruginosa PAO1: 87 reactions and 54 genes (part 14 of 17).

80. 9E-Hexadecenoyl-CoA degradation via beta oxidation
   3 H2O + 3 NAD + 3 CoA + 3 FAD + Hexadecenoyl-CoA → 3 NADH + 3 Acetyl-CoA + 3 H+ + 3 FADH2 + Cis-3-Enoyl-decanoyl-CoA  (cytosol)
   Genes: (PA0879 and PA1737 and PA2940) or (PA0879 and PA1737 and foaB [PA3013]) or (PA0879 and PA1737 and PA3454) or (PA0879 and PA2940 and faoA [PA3014]) or (PA0879 and foaB [PA3013] and faoA [PA3014]) or (PA0879 and faoA [PA3014] and PA3454) or (PA1187 and PA1737 and PA2940) or (PA1187 and PA1737 and foaB [PA3013]) or (PA1187 and PA1737 and PA3454) or (PA1187 and PA2940 and faoA [PA3014]) or (PA1187 and foaB [PA3013] and faoA [PA3014]) or (PA1187 and faoA [PA3014] and PA3454) or (PA1535 and PA1737 and PA2940) or (PA1535 and PA1737 and foaB [PA3013]) or (PA1535 and PA1737 and PA3454) or (PA1535 and PA2940 and faoA [PA3014]) or (PA1535 and foaB [PA3013] and faoA [PA3014]) or (PA1535 and faoA [PA3014] and PA3454) or (PA1737 and PA2550 and PA2940) or (PA1737 and PA2550 and foaB [PA3013]) or (PA1737 and PA2550 and PA3454) or (PA1737 and PA2815 and PA2940) or (PA1737 and PA2815 and foaB [PA3013]) or (PA1737 and PA2815 and PA3454) or (PA1737 and PA2940 and PA4435) or (PA1737 and PA2940 and PA4994) or (PA1737 and foaB [PA3013] and PA4435) or (PA1737 and foaB [PA3013] and PA4994) or (PA1737 and PA3454 and PA4435) or (PA1737 and PA3454 and PA4994) or (PA2550 and PA2940 and faoA [PA3014]) or (PA2550 and foaB [PA3013] and faoA [PA3014]) or (PA2550 and faoA [PA3014] and PA3454) or (PA2815 and PA2940 and faoA [PA3014]) or (PA2815 and foaB [PA3013] and faoA [PA3014]) or (PA2815 and faoA [PA3014] and PA3454) or (PA2940 and faoA [PA3014] and PA4435) or (PA2940 and faoA [PA3014] and PA4994) or (foaB [PA3013] and faoA [PA3014] and PA4435) or (foaB [PA3013] and faoA [PA3014] and PA4994) or (faoA [PA3014] and PA3454 and PA4435) or (faoA [PA3014] and PA3454 and PA4994) or PA0744 and (PA0879 and PA1737 and PA2940) or PA0744 and (PA0879 and PA1737 and foaB [PA3013]) or PA0744 and (PA0879 and PA1737 and PA3454) or PA0744 and (PA0879 and PA2940 and faoA [PA3014]) or (PA0744 and PA0879 and PA2940 and PA5188) or PA0744 and (PA0879 and foaB [PA3013] and faoA [PA3014]) or (PA0744 and PA0879 and foaB [PA3013] and PA5188) or PA0744 and (PA0879 and faoA [PA3014] and PA3454) or (PA0744 and PA0879 and PA3454 and PA5188) or PA0744 and (PA1187 and PA1737 and PA2940) or PA0744 and (PA1187 and PA1737 and foaB [PA3013]) or PA0744 and (PA1187 and PA1737 and PA3454) or PA0744 and (PA1187 and PA2940 and faoA [PA3014]) or (PA0744 and PA1187 and PA2940 and PA5188) or PA0744 and (PA1187 and foaB [PA3013] and faoA [PA3014]) or (PA0744 and PA1187 and foaB [PA3013] and PA5188) or PA0744 and (PA1187 and faoA [PA3014] and PA3454) or (PA0744 and PA1187 and PA3454 and PA5188) or PA0744 and (PA1535 and PA1737 and PA2940) or PA0744 and (PA1535 and PA1737 and foaB [PA3013]) or PA0744 and (PA1535 and PA1737 and PA3454) or PA0744 and (PA1535 and PA2940 and faoA [PA3014]) or (PA0744 and PA1535 and PA2940 and PA5188) or PA0744 and (PA1535 and foaB [PA3013] and faoA [PA3014]) or (PA0744 and PA1535 and foaB [PA3013] and PA5188) or PA0744 and (PA1535 and faoA [PA3014] and PA3454) or (PA0744 and PA1535 and PA3454 and PA5188) or PA0744 and (PA1737 and PA2550 and PA2940) or PA0744 and (PA1737 and PA2550 and foaB [PA3013]) or PA0744 and (PA1737 and PA2550 and PA3454) or PA0744 and (PA1737 and PA2815 and PA2940) or PA0744 and (PA1737 and PA2815 and foaB [PA3013]) or PA0744 and (PA1737 and PA2815 and PA3454) or PA0744 and (PA1737 and PA2940 and PA4435) or PA0744 and (PA1737 and PA2940 and PA4994) or PA0744 and (PA1737 and foaB [PA3013] and PA4435) or PA0744 and (PA1737 and foaB [PA3013] and PA4994) or PA0744 and (PA1737 and PA3454 and PA4435) or PA0744 and (PA1737 and PA3454 and PA4994) or PA0744 and (PA2550 and PA2940 and faoA [PA3014]) or (PA0744 and PA2550 and PA2940 and PA5188) or PA0744 and (PA2550 and foaB [PA3013] and faoA [PA3014]) or (PA0744 and PA2550 and foaB [PA3013] and PA5188) or PA0744 and (PA2550 and faoA [PA3014] and PA3454) or (PA0744 and PA2550 and PA3454 and PA5188) or PA0744 and (PA2815 and PA2940 and faoA [PA3014]) or (PA0744 and PA2815 and PA2940 and PA5188) or PA0744 and (PA2815 and foaB [PA3013] and faoA [PA3014]) or (PA0744 and PA2815 and foaB [PA3013] and PA5188) or PA0744 and (PA2815 and faoA [PA3014] and PA3454) or (PA0744 and PA2815 and PA3454 and PA5188) or PA0744 and (PA2940 and faoA [PA3014] and PA4435) or PA0744 and (PA2940 and faoA [PA3014] and PA4994) or (PA0744 and PA2940 and PA4435 and PA5188) or (PA0744 and PA2940 and PA4994 and PA5188) or PA0744 and (foaB [PA3013] and faoA [PA3014] and PA4435) or PA0744 and (foaB [PA3013] and faoA [PA3014] and PA4994) or (PA0744 and foaB [PA3013] and PA4435 and PA5188) or (PA0744 and foaB [PA3013] and PA4994 and PA5188) or PA0744 and (faoA [PA3014] and PA3454 and PA4435) or PA0744 and (faoA [PA3014] and PA3454 and PA4994) or (PA0744 and PA3454 and PA4435 and PA5188) or (PA0744 and PA3454 and PA4994 and PA5188) or PA0745 and (PA0879 and PA1737 and PA2940) or PA0745 and (PA0879 and PA1737 and foaB [PA3013]) or PA0745 and (PA0879 and PA1737 and PA3454) or PA0745 and (PA0879 and PA2940 and faoA [PA3014]) or (PA0745 and PA0879 and PA2940 and PA5188) or PA0745 and (PA0879 and foaB [PA3013] and faoA [PA3014]) or (PA0745 and PA0879 and foaB [PA3013] and PA5188) or PA0745 and (PA0879 and faoA [PA3014] and PA3454) or (PA0745 and PA0879 and PA3454 and PA5188) or PA0745 and (PA1187 and PA1737 and PA2940) or PA0745 and (PA1187 and PA1737 and foaB [PA3013]) or PA0745 and (PA1187 and PA1737 and PA3454) or PA0745 and (PA1187 and PA2940 and faoA [PA3014]) or (PA0745 and PA1187 and PA2940 and PA5188) or PA0745 and (PA1187 and foaB [PA3013] and faoA [PA3014]) or (PA0745 and PA1187 and foaB [PA3013] and PA5188) or PA0745 and (PA1187 and faoA [PA3014] and PA3454) or (PA0745 and PA1187 and PA3454 and PA5188) or PA0745 and (PA1535 and PA1737 and PA2940) or PA0745 and (PA1535 and PA1737 and foaB [PA3013]) or PA0745 and (PA1535 and PA1737 and PA3454) or PA0745 and (PA1535 and PA2940 and faoA [PA3014]) or (PA0745 and PA1535 and PA2940 and PA5188) or PA0745 and (PA1535 and foaB [PA3013] and faoA [PA3014]) or (PA0745 and PA1535 and foaB [PA3013] and PA5188) or PA0745 and (PA1535 and faoA [PA3014] and PA3454) or (PA0745 and PA1535 and PA3454 and PA5188) or PA0745 and (PA1737 and PA2550 and PA2940) or PA0745 and (PA1737 and PA2550 and foaB [PA3013]) or PA0745 and (PA1737 and PA2550 and PA3454) or PA0745 and (PA1737 and PA2815 and PA2940) or PA0745 and (PA1737 and PA2815 and foaB [PA3013]) or PA0745 and (PA1737 and PA2815 and PA3454) or PA0745 and (PA1737 and PA2940 and PA4435) or PA0745 and (PA1737 and PA2940 and PA4994) or PA0745 and (PA1737 and foaB [PA3013] and PA4435) or PA0745 and (PA1737 and foaB [PA3013] and PA4994) or PA0745 and (PA1737 and PA3454 and PA4435) or PA0745 and (PA1737 and PA3454 and PA4994) or PA0745 and (PA2550 and PA2940 and faoA [PA3014]) or (PA0745 and PA2550 and PA2940 and PA5188) or PA0745 and (PA2550 and foaB [PA3013] and faoA [PA3014]) or (PA0745 and PA2550 and foaB [PA3013] and PA5188) or PA0745 and (PA2550 and faoA [PA3014] and PA3454) or (PA0745 and PA2550 and PA3454 and PA5188) or PA0745 and (PA2815 and PA2940 and faoA [PA3014]) or (PA0745 and PA2815 and PA2940 and PA5188) or PA0745 and (PA2815 and foaB [PA3013] and faoA [PA3014]) or (PA0745 and PA2815 and foaB [PA3013] and PA5188) or PA0745 and (PA2815 and faoA [PA3014] and PA3454) or (PA0745 and PA2815 and PA3454 and PA5188) or PA0745 and (PA2940 and faoA [PA3014] and PA4435) or PA0745 and (PA2940 and faoA [PA3014] and PA4994) or (PA0745 and PA2940 and PA4435 and PA5188) or (PA0745 and PA2940 and PA4994 and PA5188) or PA0745 and (foaB [PA3013] and faoA [PA3014] and PA4435) or PA0745 and (foaB [PA3013] and faoA [PA3014] and PA4994) or (PA0745 and foaB [PA3013] and PA4435 and PA5188) or (PA0745 and foaB [PA3013] and PA4994 and PA5188) or PA0745 and (faoA [PA3014] and PA3454 and PA4435) or PA0745 and (faoA [PA3014] and PA3454 and PA4994) or (PA0745 and PA3454 and PA4435 and PA5188) or (PA0745 and PA3454 and PA4994 and PA5188) or (PA0879 and PA1021 and PA1737 and PA2940) or (PA0879 and PA1021 and PA1737 and foaB [PA3013]) or (PA0879 and PA1021 and PA1737 and PA3454) or (PA0879 and PA1021 and PA2940 and faoA [PA3014]) or (PA0879 and PA1021 and PA2940 and PA5188) or (PA0879 and PA1021 and foaB [PA3013] and faoA [PA3014]) or (PA0879 and PA1021 and foaB [PA3013] and PA5188) or (PA0879 and PA1021 and faoA [PA3014] and PA3454) or (PA0879 and PA1021 and PA3454 and PA5188) or (PA0879 and PA1240 and PA1737 and PA2940) or (PA0879 and PA1240 and PA1737 and foaB [PA3013]) or (PA0879 and PA1240 and PA1737 and PA3454) or (PA0879 and PA1240 and PA2940 and faoA [PA3014]) or (PA0879 and PA1240 and PA2940 and PA5188) or (PA0879 and PA1240 and foaB [PA3013] and faoA [PA3014]) or (PA0879 and PA1240 and foaB [PA3013] and PA5188) or (PA0879 and PA1240 and faoA [PA3014] and PA3454) or (PA0879 and PA1240 and PA3454 and PA5188) or (PA0879 and PA1629 and PA1737 and PA2940) or (PA0879 and PA1629 and PA1737 and foaB [PA3013]) or (PA0879 and PA1629 and PA1737 and PA3454) or (PA0879 and PA1629 and PA2940 and faoA [PA3014]) or (PA0879 and PA1629 and PA2940 and PA5188) or (PA0879 and PA1629 and foaB [PA3013] and faoA [PA3014]) or (PA0879 and PA1629 and foaB [PA3013] and PA5188) or (PA0879 and PA1629 and faoA [PA3014] and PA3454) or (PA0879 and PA1629 and PA3454 and PA5188) or (PA0879 and PA1737 and PA1748 and PA2940) or (PA0879 and PA1737 and PA1748 and foaB [PA3013]) or (PA0879 and PA1737 and PA1748 and PA3454) or (PA0879 and PA1737 and PA1821 and PA2940) or (PA0879 and PA1737 and PA1821 and foaB [PA3013]) or (PA0879 and PA1737 and PA1821 and PA3454) or (PA0879 and PA1737 and PA2767 and PA2940) or (PA0879 and PA1737 and PA2767 and foaB [PA3013]) or (PA0879 and PA1737 and PA2767 and PA3454) or (PA0879 and PA1737 and PA2841 and PA2940) or (PA0879 and PA1737 and PA2841 and foaB [PA3013]) or (PA0879 and PA1737 and PA2841 and PA3454) or (PA0879 and PA1737 and PA2940) and faoA [PA3014] or (PA0879 and PA1737 and PA2940) and PA3426 or (PA0879 and PA1737 and PA2940) and PA4330 or (PA0879 and PA1737 and PA2940) and PA5188 or (PA0879 and PA1737 and foaB [PA3013]) and faoA [PA3014] or (PA0879 and PA1737 and foaB [PA3013]) and PA3426 or (PA0879 and PA1737 and foaB [PA3013]) and PA4330 or (PA0879 and PA1737 and foaB [PA3013]) and PA5188 or (PA0879 and PA1737 and faoA [PA3014] and PA3454) or (PA0879 and PA1737 and PA3426 and PA3454) or (PA0879 and PA1737 and PA3454) and PA4330 or (PA0879 and PA1737 and PA3454) and PA5188 or (PA0879 and PA1748 and PA2940 and faoA [PA3014]) or (PA0879 and PA1748 and PA2940 and PA5188) or (PA0879 and PA1748 and foaB [PA3013] and faoA [PA3014]) or (PA0879 and PA1748 and foaB [PA3013] and PA5188) or (PA0879 and PA1748 and faoA [PA3014] and PA3454) or (PA0879 and PA1748 and PA3454 and PA5188) or (PA0879 and PA1821 and PA2940 and faoA [PA3014]) or (PA0879 and PA1821 and PA2940 and PA5188) or (PA0879 and PA1821 and foaB [PA3013] and faoA [PA3014]) or (PA0879 and PA1821 and foaB [PA3013] and PA5188) or (PA0879 and PA1821 and faoA [PA3014] and PA3454) or (PA0879 and PA1821 and PA3454 and PA5188) or (PA0879 and PA2767 and PA2940 and faoA [PA3014]) or (PA0879 and PA2767 and PA2940 and PA5188) or (PA0879 and PA2767 and foaB [PA3013] and faoA [PA3014]) or (PA0879 and PA2767 and foaB [PA3013] and PA5188) or (PA0879 and PA2767 and faoA [PA3014] and PA3454) or (PA0879 and PA2767 and PA3454 and PA5188) or (PA0879 and PA2841 and PA2940 and faoA [PA3014]) or (PA0879 and PA2841 and PA2940 and PA5188) or (PA0879 and PA2841 and foaB [PA3013] and faoA [PA3014]) or (PA0879 and PA2841 and foaB [PA3013] and PA5188) or (PA0879 and PA2841 and faoA [PA3014] and PA3454) or (PA0879 and PA2841 and PA3454 and PA5188) or (PA0879 and PA2940 and faoA [PA3014]) and PA3426 or (PA0879 and PA2940 and faoA [PA3014]) and PA4330 or (PA0879 and PA2940 and faoA [PA3014]) and PA5188 or (PA0879 and PA2940 and PA3426 and PA5188) or (PA0879 and PA2940 and PA4330 and PA5188) or (PA0879 and foaB [PA3013] and faoA [PA3014]) and PA3426 or (PA0879 and foaB [PA3013] and faoA [PA3014]) and PA4330 or (PA0879 and foaB [PA3013] and faoA [PA3014]) and PA5188 or (PA0879 and foaB [PA3013] and PA3426 and PA5188) or (PA0879 and foaB [PA3013] and PA4330 and PA5188) or (PA0879 and faoA [PA3014] and PA3426 and PA3454) or (PA0879 and faoA [PA3014] and PA3454) and PA4330 or (PA0879 and faoA [PA3014] and PA3454) and PA5188 or (PA0879 and PA3426 and PA3454 and PA5188) or (PA0879 and PA3454 and PA4330 and PA5188) or PA1021 and (PA1187 and PA1737 and PA2940) or PA1021 and (PA1187 and PA1737 and foaB [PA3013]) or PA1021 and (PA1187 and PA1737 and PA3454) or PA1021 and (PA1187 and PA2940 and faoA [PA3014]) or (PA1021 and PA1187 and PA2940 and PA5188) or PA1021 and (PA1187 and foaB [PA3013] and faoA [PA3014]) or (PA1021 and PA1187 and foaB [PA3013] and PA5188) or PA1021 and (PA1187 and faoA [PA3014] and PA3454) or (PA1021 and PA1187 and PA3454 and PA5188) or PA1021 and (PA1535 and PA1737 and PA2940) or PA1021 and (PA1535 and PA1737 and foaB [PA3013]) or PA1021 and (PA1535 and PA1737 and PA3454) or PA1021 and (PA1535 and PA2940 and faoA [PA3014]) or (PA1021 and PA1535 and PA2940 and PA5188) or PA1021 and (PA1535 and foaB [PA3013] and faoA [PA3014]) or (PA1021 and PA1535 and foaB [PA3013] and PA5188) or PA1021 and (PA1535 and faoA [PA3014] and PA3454) or (PA1021 and PA1535 and PA3454 and PA5188) or PA1021 and (PA1737 and PA2550 and PA2940) or PA1021 and (PA1737 and PA2550 and foaB [PA3013]) or PA1021 and (PA1737 and PA2550 and PA3454) or PA1021 and (PA1737 and PA2815 and PA2940) or PA1021 and (PA1737 and PA2815 and foaB [PA3013]) or PA1021 and (PA1737 and PA2815 and PA3454) or PA1021 and (PA1737 and PA2940 and PA4435) or PA1021 and (PA1737 and PA2940 and PA4994) or PA1021 and (PA1737 and foaB [PA3013] and PA4435) or PA1021 and (PA1737 and foaB [PA3013] and PA4994) or PA1021 and (PA1737 and PA3454 and PA4435) or PA1021 and (PA1737 and PA3454 and PA4994) or PA1021 and (PA2550 and PA2940 and faoA [PA3014]) or (PA1021 and PA2550 and PA2940 and PA5188) or PA1021 and (PA2550 and foaB [PA3013] and faoA [PA3014]) or (PA1021 and PA2550 and foaB [PA3013] and PA5188) or PA1021 and (PA2550 and faoA [PA3014] and PA3454) or (PA1021 and PA2550 and PA3454 and PA5188) or PA1021 and (PA2815 and PA2940 and faoA [PA3014]) or (PA1021 and PA2815 and PA2940 and PA5188) or PA1021 and (PA2815 and foaB [PA3013] and faoA [PA3014]) or (PA1021 and PA2815 and foaB [PA3013] and PA5188) or PA1021 and (PA2815 and faoA [PA3014] and PA3454) or (PA1021 and PA2815 and PA3454 and PA5188) or PA1021 and (PA2940 and faoA [PA3014] and PA4435) or PA1021 and (PA2940 and faoA [PA3014] and PA4994) or (PA1021 and PA2940 and PA4435 and PA5188) or (PA1021 and PA2940 and PA4994 and PA5188) or PA1021 and (foaB [PA3013] and faoA [PA3014] and PA4435) or PA1021 and (foaB [PA3013] and faoA [PA3014] and PA4994) or (PA1021 and foaB [PA3013] and PA4435 and PA5188) or (PA1021 and foaB [PA3013] and PA4994 and PA5188) or PA1021 and (faoA [PA3014] and PA3454 and PA4435) or PA1021 and (faoA [PA3014] and PA3454 and PA4994) or (PA1021 and PA3454 and PA4435 and PA5188) or (PA1021 and PA3454 and PA4994 and PA5188) or (PA1187 and PA1240 and PA1737 and PA2940) or (PA1187 and PA1240 and PA1737 and foaB [PA3013]) or (PA1187 and PA1240 and PA1737 and PA3454) or (PA1187 and PA1240 and PA2940 and faoA [PA3014]) or (PA1187 and PA1240 and PA2940 and PA5188) or (PA1187 and PA1240 and foaB [PA3013] and faoA [PA3014]) or (PA1187 and PA1240 and foaB [PA3013] and PA5188) or (PA1187 and PA1240 and faoA [PA3014] and PA3454) or (PA1187 and PA1240 and PA3454 and PA5188) or (PA1187 and PA1629 and PA1737 and PA2940) or (PA1187 and PA1629 and PA1737 and foaB [PA3013]) or (PA1187 and PA1629 and PA1737 and PA3454) or (PA1187 and PA1629 and PA2940 and faoA [PA3014]) or (PA1187 and PA1629 and PA2940 and PA5188) or (PA1187 and PA1629 and foaB [PA3013] and faoA [PA3014]) or (PA1187 and PA1629 and foaB [PA3013] and PA5188) or (PA1187 and PA1629 and faoA [PA3014] and PA3454) or (PA1187 and PA1629 and PA3454 and PA5188) or (PA1187 and PA1737 and PA1748 and PA2940) or (PA1187 and PA1737 and PA1748 and foaB [PA3013]) or (PA1187 and PA1737 and PA1748 and PA3454) or (PA1187 and PA1737 and PA1821 and PA2940) or (PA1187 and PA1737 and PA1821 and foaB [PA3013]) or (PA1187 and PA1737 and PA1821 and PA3454) or (PA1187 and PA1737 and PA2767 and PA2940) or (PA1187 and PA1737 and PA2767 and foaB [PA3013]) or (PA1187 and PA1737 and PA2767 and PA3454) or (PA1187 and PA1737 and PA2841 and PA2940) or (PA1187 and PA1737 and PA2841 and foaB [PA3013]) or (PA1187 and PA1737 and PA2841 and PA3454) or (PA1187 and PA1737 and PA2940) and faoA [PA3014] or (PA1187 and PA1737 and PA2940) and PA3426 or (PA1187 and PA1737 and PA2940) and PA4330 or (PA1187 and PA1737 and PA2940) and PA5188 or (PA1187 and PA1737 and foaB [PA3013]) and faoA [PA3014] or (PA1187 and PA1737 and foaB [PA3013]) and PA3426 or (PA1187 and PA1737 and foaB [PA3013]) and PA4330 or (PA1187 and PA1737 and foaB [PA3013]) and PA5188 or (PA1187 and PA1737 and faoA [PA3014] and PA3454) or (PA1187 and PA1737 and PA3426 and PA3454) or (PA1187 and PA1737 and PA3454) and PA4330 or (PA1187 and PA1737 and PA3454) and PA5188 or (PA1187 and PA1748 and PA2940 and faoA [PA3014]) or (PA1187 and PA1748 and PA2940 and PA5188) or (PA1187 and PA1748 and foaB [PA3013] and faoA [PA3014]) or (PA1187 and PA1748 and foaB [PA3013] and PA5188) or (PA1187 and PA1748 and faoA [PA3014] and PA3454) or (PA1187 and PA1748 and PA3454 and PA5188) or (PA1187 and PA1821 and PA2940 and faoA [PA3014]) or (PA1187 and PA1821 and PA2940 and PA5188) or (PA1187 and PA1821 and foaB [PA3013] and faoA [PA3014]) or (PA1187 and PA1821 and foaB [PA3013] and PA5188) or (PA1187 and PA1821 and faoA [PA3014] and PA3454) or (PA1187 and PA1821 and PA3454 and PA5188) or (PA1187 and PA2767 and PA2940 and faoA [PA3014]) or (PA1187 and PA2767 and PA2940 and PA5188) or (PA1187 and PA2767 and foaB [PA3013] and faoA [PA3014]) or (PA1187 and PA2767 and foaB [PA3013] and PA5188) or (PA1187 and PA2767 and faoA [PA3014] and PA3454) or (PA1187 and PA2767 and PA3454 and PA5188) or (PA1187 and PA2841 and PA2940 and faoA [PA3014]) or (PA1187 and PA2841 and PA2940 and PA5188) or (PA1187 and PA2841 and foaB [PA3013] and faoA [PA3014]) or (PA1187 and PA2841 and foaB [PA3013] and PA5188) or (PA1187 and PA2841 and faoA [PA3014] and PA3454) or (PA1187 and PA2841 and PA3454 and PA5188) or (PA1187 and PA2940 and faoA [PA3014]) and PA3426 or (PA1187 and PA2940 and faoA [PA3014]) and PA4330 or (PA1187 and PA2940 and faoA [PA3014]) and PA5188 or (PA1187 and PA2940 and PA3426 and PA5188) or (PA1187 and PA2940 and PA4330 and PA5188) or (PA1187 and foaB [PA3013] and faoA [PA3014]) and PA3426 or (PA1187 and foaB [PA3013] and faoA [PA3014]) and PA4330 or (PA1187 and foaB [PA3013] and faoA [PA3014]) and PA5188 or (PA1187 and foaB [PA3013] and PA3426 and PA5188) or (PA1187 and foaB [PA3013] and PA4330 and PA5188) or (PA1187 and faoA [PA3014] and PA3426 and PA3454) or (PA1187 and faoA [PA3014] and PA3454) and PA4330 or (PA1187 and faoA [PA3014] and PA3454) and PA5188 or (PA1187 and PA3426 and PA3454 and PA5188) or (PA1187 and PA3454 and PA4330 and PA5188) or PA1240 and (PA1535 and PA1737 and PA2940) or PA1240 and (PA1535 and PA1737 and foaB [PA3013]) or PA1240 and (PA1535 and PA1737 and PA3454) or PA1240 and (PA1535 and PA2940 and faoA [PA3014]) or (PA1240 and PA1535 and PA2940 and PA5188) or PA1240 and (PA1535 and foaB [PA3013] and faoA [PA3014]) or (PA1240 and PA1535 and foaB [PA3013] and PA5188) or PA1240 and (PA1535 and faoA [PA3014] and PA3454) or (PA1240 and PA1535 and PA3454 and PA5188) or PA1240 and (PA1737 and PA2550 and PA2940) or PA1240 and (PA1737 and PA2550 and foaB [PA3013]) or PA1240 and (PA1737 and PA2550 and PA3454) or PA1240 and (PA1737 and PA2815 and PA2940) or PA1240 and (PA1737 and PA2815 and foaB [PA3013]) or PA1240 and (PA1737 and PA2815 and PA3454) or PA1240 and (PA1737 and PA2940 and PA4435) or PA1240 and (PA1737 and PA2940 and PA4994) or PA1240 and (PA1737 and foaB [PA3013] and PA4435) or PA1240 and (PA1737 and foaB [PA3013] and PA4994) or PA1240 and (PA1737 and PA3454 and PA4435) or PA1240 and (PA1737 and PA3454 and PA4994) or PA1240 and (PA2550 and PA2940 and faoA [PA3014]) or (PA1240 and PA2550 and PA2940 and PA5188) or PA1240 and (PA2550 and foaB [PA3013] and faoA [PA3014]) or (PA1240 and PA2550 and foaB [PA3013] and PA5188) or PA1240 and (PA2550 and faoA [PA3014] and PA3454) or (PA1240 and PA2550 and PA3454 and PA5188) or PA1240 and (PA2815 and PA2940 and faoA [PA3014]) or (PA1240 and PA2815 and PA2940 and PA5188) or PA1240 and (PA2815 and foaB [PA3013] and faoA [PA3014]) or (PA1240 and PA2815 and foaB [PA3013] and PA5188) or PA1240 and (PA2815 and faoA [PA3014] and PA3454) or (PA1240 and PA2815 and PA3454 and PA5188) or PA1240 and (PA2940 and faoA [PA3014] and PA4435) or PA1240 and (PA2940 and faoA [PA3014] and PA4994) or (PA1240 and PA2940 and PA4435 and PA5188) or (PA1240 and PA2940 and PA4994 and PA5188) or PA1240 and (foaB [PA3013] and faoA [PA3014] and PA4435) or PA1240 and (foaB [PA3013] and faoA [PA3014] and PA4994) or (PA1240 and foaB [PA3013] and PA4435 and PA5188) or (PA1240 and foaB [PA3013] and PA4994 and PA5188) or PA1240 and (faoA [PA3014] and PA3454 and PA4435) or PA1240 and (faoA [PA3014] and PA3454 and PA4994) or (PA1240 and PA3454 and PA4435 and PA5188) or (PA1240 and PA3454 and PA4994 and PA5188) or (PA1535 and PA1629 and PA1737 and PA2940) or (PA1535 and PA1629 and PA1737 and foaB [PA3013]) or (PA1535 and PA1629 and PA1737 and PA3454) or (PA1535 and PA1629 and PA2940 and faoA [PA3014]) or (PA1535 and PA1629 and PA2940 and PA5188) or (PA1535 and PA1629 and foaB [PA3013] and faoA [PA3014]) or (PA1535 and PA1629 and foaB [PA3013] and PA5188) or (PA1535 and PA1629 and faoA [PA3014] and PA3454) or (PA1535 and PA1629 and PA3454 and PA5188) or (PA1535 and PA1737 and PA1748 and PA2940) or (PA1535 and PA1737 and PA1748 and foaB [PA3013]) or (PA1535 and PA1737 and PA1748 and PA3454) or (PA1535 and PA1737 and PA1821 and PA2940) or (PA1535 and PA1737 and PA1821 and foaB [PA3013]) or (PA1535 and PA1737 and PA1821 and PA3454) or (PA1535 and PA1737 and PA2767 and PA2940) or (PA1535 and PA1737 and PA2767 and foaB [PA3013]) or (PA1535 and PA1737 and PA2767 and PA3454) or (PA1535 and PA1737 and PA2841 and PA2940) or (PA1535 and PA1737 and PA2841 and foaB [PA3013]) or (PA1535 and PA1737 and PA2841 and PA3454) or (PA1535 and PA1737 and PA2940) and faoA [PA3014] or (PA1535 and PA1737 and PA2940) and PA3426 or (PA1535 and PA1737 and PA2940) and PA4330 or (PA1535 and PA1737 and PA2940) and PA5188 or (PA1535 and PA1737 and foaB [PA3013]) and faoA [PA3014] or (PA1535 and PA1737 and foaB [PA3013]) and PA3426 or (PA1535 and PA1737 and foaB [PA3013]) and PA4330 or (PA1535 and PA1737 and foaB [PA3013]) and PA5188 or (PA1535 and PA1737 and faoA [PA3014] and PA3454) or (PA1535 and PA1737 and PA3426 and PA3454) or (PA1535 and PA1737 and PA3454) and PA4330 or (PA1535 and PA1737 and PA3454) and PA5188 or (PA1535 and PA1748 and PA2940 and faoA [PA3014]) or (PA1535 and PA1748 and PA2940 and PA5188) or (PA1535 and PA1748 and foaB [PA3013] and faoA [PA3014]) or (PA1535 and PA1748 and foaB [PA3013] and PA5188) or (PA1535 and PA1748 and faoA [PA3014] and PA3454) or (PA1535 and PA1748 and PA3454 and PA5188) or (PA1535 and PA1821 and PA2940 and faoA [PA3014]) or (PA1535 and PA1821 and PA2940 and PA5188) or (PA1535 and PA1821 and foaB [PA3013] and faoA [PA3014]) or (PA1535 and PA1821 and foaB [PA3013] and PA5188) or (PA1535 and PA1821 and faoA [PA3014] and PA3454) or (PA1535 and PA1821 and PA3454 and PA5188) or (PA1535 and PA2767 and PA2940 and faoA [PA3014]) or (PA1535 and PA2767 and PA2940 and PA5188) or (PA1535 and PA2767 and foaB [PA3013] and faoA [PA3014]) or (PA1535 and PA2767 and foaB [PA3013] and PA5188) or (PA1535 and PA2767 and faoA [PA3014] and PA3454) or (PA1535 and PA2767 and PA3454 and PA5188) or (PA1535 and PA2841 and PA2940 and faoA [PA3014]) or (PA1535 and PA2841 and PA2940 and PA5188) or (PA1535 and PA2841 and foaB [PA3013] and faoA [PA3014]) or (PA1535 and PA2841 and foaB [PA3013] and PA5188) or (PA1535 and PA2841 and faoA [PA3014] and PA3454) or (PA1535 and PA2841 and PA3454 and PA5188) or (PA1535 and PA2940 and faoA [PA3014]) and PA3426 or (PA1535 and PA2940 and faoA [PA3014]) and PA4330 or (PA1535 and PA2940 and faoA [PA3014]) and PA5188 or (PA1535 and PA2940 and PA3426 and PA5188) or (PA1535 and PA2940 and PA4330 and PA5188) or (PA1535 and foaB [PA3013] and faoA [PA3014]) and PA3426 or (PA1535 and foaB [PA3013] and faoA [PA3014]) and PA4330 or (PA1535 and foaB [PA3013] and faoA [PA3014]) and PA5188 or (PA1535 and foaB [PA3013] and PA3426 and PA5188) or (PA1535 and foaB [PA3013] and PA4330 and PA5188) or (PA1535 and faoA [PA3014] and PA3426 and PA3454) or (PA1535 and faoA [PA3014] and PA3454) and PA4330 or (PA1535 and faoA [PA3014] and PA3454) and PA5188 or (PA1535 and PA3426 and PA3454 and PA5188) or (PA1535 and PA3454 and PA4330 and PA5188) or PA1629 and (PA1737 and PA2550 and PA2940) or PA1629 and (PA1737 and PA2550 and foaB [PA3013]) or PA1629 and (PA1737 and PA2550 and PA3454) or PA1629 and (PA1737 and PA2815 and PA2940) or PA1629 and (PA1737 and PA2815 and foaB [PA3013]) or PA1629 and (PA1737 and PA2815 and PA3454) or PA1629 and (PA1737 and PA2940 and PA4435) or PA1629 and (PA1737 and PA2940 and PA4994) or PA1629 and (PA1737 and foaB [PA3013] and PA4435) or PA1629 and (PA1737 and foaB [PA3013] and PA4994) or PA1629 and (PA1737 and PA3454 and PA4435) or PA1629 and (PA1737 and PA3454 and PA4994) or PA1629 and (PA2550 and PA2940 and faoA [PA3014]) or (PA1629 and PA2550 and PA2940 and PA5188) or PA1629 and (PA2550 and foaB [PA3013] and faoA [PA3014]) or (PA1629 and PA2550 and foaB [PA3013] and PA5188) or PA1629 and (PA2550 and faoA [PA3014] and PA3454) or (PA1629 and PA2550 and PA3454 and PA5188) or PA1629 and (PA2815 and PA2940 and faoA [PA3014]) or (PA1629 and PA2815 and PA2940 and PA5188) or PA1629 and (PA2815 and foaB [PA3013] and faoA [PA3014]) or (PA1629 and PA2815 and foaB [PA3013] and PA5188) or PA1629 and (PA2815 and faoA [PA3014] and PA3454) or (PA1629 and PA2815 and PA3454 and PA5188) or PA1629 and (PA2940 and faoA [PA3014] and PA4435) or PA1629 and (PA2940 and faoA [PA3014] and PA4994) or (PA1629 and PA2940 and PA4435 and PA5188) or (PA1629 and PA2940 and PA4994 and PA5188) or PA1629 and (foaB [PA3013] and faoA [PA3014] and PA4435) or PA1629 and (foaB [PA3013] and faoA [PA3014] and PA4994) or (PA1629 and foaB [PA3013] and PA4435 and PA5188) or (PA1629 and foaB [PA3013] and PA4994 and PA5188) or PA1629 and (faoA [PA3014] and PA3454 and PA4435) or PA1629 and (faoA [PA3014] and PA3454 and PA4994) or (PA1629 and PA3454 and PA4435 and PA5188) or (PA1629 and PA3454 and PA4994 and PA5188) or (PA1737 and PA1748 and PA2550 and PA2940) or (PA1737 and PA1748 and PA2550 and foaB [PA3013]) or (PA1737 and PA1748 and PA2550 and PA3454) or (PA1737 and PA1748 and PA2815 and PA2940) or (PA1737 and PA1748 and PA2815 and foaB [PA3013]) or (PA1737 and PA1748 and PA2815 and PA3454) or (PA1737 and PA1748 and PA2940 and PA4435) or (PA1737 and PA1748 and PA2940 and PA4994) or (PA1737 and PA1748 and foaB [PA3013] and PA4435) or (PA1737 and PA1748 and foaB [PA3013] and PA4994) or (PA1737 and PA1748 and PA3454 and PA4435) or (PA1737 and PA1748 and PA3454 and PA4994) or (PA1737 and PA1821 and PA2550 and PA2940) or (PA1737 and PA1821 and PA2550 and foaB [PA3013]) or (PA1737 and PA1821 and PA2550 and PA3454) or (PA1737 and PA1821 and PA2815 and PA2940) or (PA1737 and PA1821 and PA2815 and foaB [PA3013]) or (PA1737 and PA1821 and PA2815 and PA3454) or (PA1737 and PA1821 and PA2940 and PA4435) or (PA1737 and PA1821 and PA2940 and PA4994) or (PA1737 and PA1821 and foaB [PA3013] and PA4435) or (PA1737 and PA1821 and foaB [PA3013] and PA4994) or (PA1737 and PA1821 and PA3454 and PA4435) or (PA1737 and PA1821 and PA3454 and PA4994) or (PA1737 and PA2550 and PA2767 and PA2940) or (PA1737 and PA2550 and PA2767 and foaB [PA3013]) or (PA1737 and PA2550 and PA2767 and PA3454) or (PA1737 and PA2550 and PA2841 and PA2940) or (PA1737 and PA2550 and PA2841 and foaB [PA3013]) or (PA1737 and PA2550 and PA2841 and PA3454) or (PA1737 and PA2550 and PA2940) and faoA [PA3014] or (PA1737 and PA2550 and PA2940) and PA3426 or (PA1737 and PA2550 and PA2940) and PA4330 or (PA1737 and PA2550 and PA2940) and PA5188 or (PA1737 and PA2550 and foaB [PA3013]) and faoA [PA3014] or (PA1737 and PA2550 and foaB [PA3013]) and PA3426 or (PA1737 and PA2550 and foaB [PA3013]) and PA4330 or (PA1737 and PA2550 and foaB [PA3013]) and PA5188 or PA1737 and (PA2550 and faoA [PA3014] and PA3454) or (PA1737 and PA2550 and PA3426 and PA3454) or (PA1737 and PA2550 and PA3454) and PA4330 or (PA1737 and PA2550 and PA3454) and PA5188 or (PA1737 and PA2767 and PA2815 and PA2940) or (PA1737 and PA2767 and PA2815 and foaB [PA3013]) or (PA1737 and PA2767 and PA2815 and PA3454) or (PA1737 and PA2767 and PA2940 and PA4435) or (PA1737 and PA2767 and PA2940 and PA4994) or (PA1737 and PA2767 and foaB [PA3013] and PA4435) or (PA1737 and PA2767 and foaB [PA3013] and PA4994) or (PA1737 and PA2767 and PA3454 and PA4435) or (PA1737 and PA2767 and PA3454 and PA4994) or (PA1737 and PA2815 and PA2841 and PA2940) or (PA1737 and PA2815 and PA2841 and foaB [PA3013]) or (PA1737 and PA2815 and PA2841 and PA3454) or (PA1737 and PA2815 and PA2940) and faoA [PA3014] or (PA1737 and PA2815 and PA2940) and PA3426 or (PA1737 and PA2815 and PA2940) and PA4330 or (PA1737 and PA2815 and PA2940) and PA5188 or (PA1737 and PA2815 and foaB [PA3013]) and faoA [PA3014] or (PA1737 and PA2815 and foaB [PA3013]) and PA3426 or (PA1737 and PA2815 and foaB [PA3013]) and PA4330 or (PA1737 and PA2815 and foaB [PA3013]) and PA5188 or PA1737 and (PA2815 and faoA [PA3014] and PA3454) or

Subsystem: Fatty acid degradation